P1_A12 (Mvgnu/glyclact): Transport
Organism: an organism or community that the file does not name
159 reactions and 117 genes.
The model file names no subsystems; reactions are grouped by the subsystem or pathway that their identifiers have in BiGG, VMH, KEGG or MetaCyc, so a group may be only a fragment of its pathway.

1. 2  hydroxymethyl phenol transport inout via proton symport (2HXMPt6)
   2 Hydroxymethyl phenol [extracellular space] + H+ [extracellular space] <-> 2 Hydroxymethyl phenol [cytosol] + H+ [cytosol]

2. 2 Phosphoglycolate transport inout via proton symport (2PGLYCt6)
   2-Phosphoglycolate [extracellular space] + H+ [extracellular space] <-> 2-Phosphoglycolate [cytosol] + H+ [cytosol]

3. MNXR68734 (4HBAt)
   4-Hydroxy-benzyl alcohol [extracellular space] <-> 4-Hydroxy-benzyl alcohol [cytosol]

4. 4-hydroxy-L-threonine transport (4HTHRtex)
   4-Hydroxy-L-threonine [extracellular space] <-> 4-Hydroxy-L-threonine [periplasm]
   Genes: NNCKHBMJ_00942 or NNCKHBMJ_01961 or NNCKHBMJ_02319 or NNCKHBMJ_02984

5. N-Acetyl-D-glucosamine transport via PEP:Pyr PTS (ACGApts)
   N-Acetyl-D-glucosamine [extracellular space] + Phosphoenolpyruvate [cytosol] -> N-Acetyl-D-glucosamine 6-phosphate [cytosol] + Pyruvate [cytosol]
   Genes: NNCKHBMJ_02093 or NNCKHBMJ_04162 or (NNCKHBMJ_02497 and NNCKHBMJ_04162)

6. Galactose transport via PTS (GALpts)
   D-Galactose [extracellular space] + Phosphoenolpyruvate [cytosol] <-> D-Galactose 6-phosphate [cytosol] + Pyruvate [cytosol]
   Genes: NNCKHBMJ_02093

7. Adenosine transport in via proton symport (ADNt2)
   Adenosine [extracellular space] + H+ [extracellular space] -> Adenosine [cytosol] + H+ [cytosol]
   Genes: NNCKHBMJ_00761

8. Dipeptide transport via ABC system ala-gln (ALAGLNtr)
   Ala-Gln [extracellular space] + ATP [cytosol] + H2O [cytosol] -> ADP [cytosol] + Ala-Gln [cytosol] + H+ [cytosol] + Phosphate [cytosol]
   Genes: NNCKHBMJ_04051

9. Dipeptide transport via ABC system ala-gly (ALAGLYtr)
   L-alanylglycine [extracellular space] + ATP [cytosol] + H2O [cytosol] -> ADP [cytosol] + L-alanylglycine [cytosol] + H+ [cytosol] + Phosphate [cytosol]
   Genes: NNCKHBMJ_04051

10. Dipeptide transport via ABC system ala-his (ALAHIStr)
   Ala-His [extracellular space] + ATP [cytosol] + H2O [cytosol] -> ADP [cytosol] + Ala-His [cytosol] + H+ [cytosol] + Phosphate [cytosol]
   Genes: NNCKHBMJ_04051

11. Dipeptide transport via ABC system ala-leu (ALALEUt)
   Ala-Leu [extracellular space] + ATP [cytosol] + H2O [cytosol] -> ADP [cytosol] + Ala-Leu [cytosol] + H+ [cytosol] + Phosphate [cytosol]
   Genes: NNCKHBMJ_04051

12. Dipeptide transport via ABC system ala-thr (ALATHRtr)
   Ala-L-Thr-L [extracellular space] + ATP [cytosol] + H2O [cytosol] -> ADP [cytosol] + Ala-L-Thr-L [cytosol] + H+ [cytosol] + Phosphate [cytosol]
   Genes: NNCKHBMJ_04051

13. L-alanine transport via ABC system (ALAabc)
   L-Alanine [extracellular space] + ATP [cytosol] + H2O [cytosol] -> ADP [cytosol] + L-Alanine [cytosol] + H+ [cytosol] + Phosphate [cytosol]
   Genes: NNCKHBMJ_02240

14. D-Allose transport (transport mechanism unknown - evidence from biolog data) (ALL_D_Et)
   D-Allose [extracellular space] <-> D-Allose [cytosol]

15. ARBT6Pt
   Arbutin 6-phosphate [extracellular space] <-> Arbutin 6-phosphate [cytosol]

16. Arbutin transport via PEPPyr PTS (ARBTpts)
   Arbutin [extracellular space] + Phosphoenolpyruvate [cytosol] -> Arbutin 6-phosphate [cytosol] + Pyruvate [cytosol]
   Genes: NNCKHBMJ_02093 or NNCKHBMJ_04162 or (NNCKHBMJ_02497 and NNCKHBMJ_04162)

17. L-arabinose transport via ABC system (ARBabc), EC 3.6.3.17
   L-Arabinose [extracellular space] + ATP [cytosol] + H2O [cytosol] -> ADP [cytosol] + L-Arabinose [cytosol] + H+ [cytosol] + Phosphate [cytosol]
   Genes: NNCKHBMJ_02362 and NNCKHBMJ_02614

18. L-arabinose transport via proton symport (ARBt2r)
   L-Arabinose [extracellular space] + H+ [extracellular space] -> L-Arabinose [cytosol] + H+ [cytosol]
   Genes: NNCKHBMJ_00990 or NNCKHBMJ_01655

19. L-ascorbate transport via PEP:Pyr PTS (ASCBpts)
   L-Ascorbate [extracellular space] + Phosphoenolpyruvate [cytosol] -> L-ascorbate-6-phosphate [cytosol] + Pyruvate [cytosol]
   Genes: NNCKHBMJ_00301 and NNCKHBMJ_02093

20. L-aspartate transport via ABC system (ASPabc), EC 3.6.3.21
   L-Aspartate [extracellular space] + ATP [cytosol] + H2O [cytosol] -> ADP [cytosol] + L-Aspartate [cytosol] + H+ [cytosol] + Phosphate [cytosol]
   Genes: NNCKHBMJ_02240

21. R R  butanediol transport (BTDt_RR)
   R R 2 3 Butanediol [cytosol] <-> R R 2 3 Butanediol [extracellular space]

22. Benzaldehyde transport (BZALt)
   Benzaldehyde [cytosol] <-> Benzaldehyde [extracellular space]

23. Cytochrome c peroxidase (CCPpp)
   2 Ferrocytochrome c C42H53FeN8O6S2 [cytosol] + Hydrogen peroxide [periplasm] -> 2 Ferricytochrome c C42H52FeN8O6S2 [cytosol] + 2 H2O [periplasm]
   Genes: NNCKHBMJ_01519

24. Cellobiose transport (transport mechanism unknown - evidence from biolog data) (CELLB_Et)
   Cellobiose [extracellular space] <-> Cellobiose [cytosol]

25. Methanethiol diffusion (CH4St)
   Methanethiol [extracellular space] <-> Methanethiol [cytosol]

26. Choline transport via ABC system (CHLabc)
   ATP [cytosol] + Choline [extracellular space] + H2O [cytosol] -> ADP [cytosol] + Choline [cytosol] + H+ [cytosol] + Phosphate [cytosol]
   Genes: NNCKHBMJ_01201 or NNCKHBMJ_01496

27. Choline sulfate transport in via ABC system (CHOLSabc_1)
   ATP [cytosol] + Choline sulfate [extracellular space] + H2O [cytosol] -> ADP [cytosol] + Choline sulfate [cytosol] + H+ [cytosol] + Phosphate [cytosol]
   Genes: NNCKHBMJ_01496

28. MNXR1163 (CHSTEROLt_1)
   ATP [cytosol] + Chsterol c [extracellular space] + H2O [cytosol] -> ADP [cytosol] + Chsterol c [cytosol] + H+ [cytosol] + Phosphate [cytosol]

29. Cobalt transport via ABC system (COabc)
   ATP [cytosol] + Co2+ [extracellular space] + H2O [cytosol] -> ADP [cytosol] + Co2+ [cytosol] + H+ [cytosol] + Phosphate [cytosol]
   Genes: NNCKHBMJ_00193

30. Chromate transport out via proton antiport (CRO4t3)
   Chromate [cytosol] + H+ [extracellular space] -> Chromate [extracellular space] + H+ [cytosol]

31. Crotonobetaine transport in via ABC system (CTBTabc)
   ATP [cytosol] + Crotonobetaine [extracellular space] + H2O [cytosol] -> ADP [cytosol] + Crotonobetaine [cytosol] + H+ [cytosol] + Phosphate [cytosol]
   Genes: NNCKHBMJ_01496

32. L-cysteine transport via ABC system (CYSabc), EC 3.6.3.21
   ATP [cytosol] + L-Cysteine [extracellular space] + H2O [cytosol] -> ADP [cytosol] + L-Cysteine [cytosol] + H+ [cytosol] + Phosphate [cytosol]
   Genes: NNCKHBMJ_02240 or NNCKHBMJ_03372

33. Cytidine transport in via proton symport (CYTDt2)
   Cytidine [extracellular space] + H+ [extracellular space] -> Cytidine [cytosol] + H+ [cytosol]
   Genes: NNCKHBMJ_00761

34. Major Facilitator(MFS) TCDB:2.A.1.14.6 (Clt)
   Chloride [extracellular space] <-> Chloride [cytosol]

35. Copper export via ATPase (Cut1), EC 3.6.3.4
   ATP [cytosol] + Copper [cytosol] + H2O [cytosol] -> ADP [cytosol] + Copper [extracellular space] + H+ [cytosol] + Phosphate [cytosol]
   Genes: NNCKHBMJ_00565

36. Dodecanoate transport via proton symport (DDCAt2pp)
   Dodecanoate (n-C12:0) [periplasm] + H+ [periplasm] -> Dodecanoate (n-C12:0) [cytosol] + H+ [cytosol]
   Genes: NNCKHBMJ_02076

37. Diacetyl diffusion (DIACTt)
   Diacetyl [cytosol] <-> Diacetyl [extracellular space]

38. Dipeptide transport via ABC system  ala asp (DIPEPabc1)
   Ala L asp L [extracellular space] + ATP [cytosol] + H2O [cytosol] -> ADP [cytosol] + Ala L asp L [cytosol] + H+ [cytosol] + Phosphate [cytosol]
   Genes: NNCKHBMJ_04051

39. Dipeptide transport via ABC system  gly glu (DIPEPabc10)
   ATP [cytosol] + Gly glu L [extracellular space] + H2O [cytosol] -> ADP [cytosol] + Gly glu L [cytosol] + H+ [cytosol] + Phosphate [cytosol]
   Genes: NNCKHBMJ_04051

40. Dipeptide transport via ABC system  met ala (DIPEPabc12)
   ATP [cytosol] + H2O [cytosol] + Met L ala L C8H16N2O3S [extracellular space] -> ADP [cytosol] + H+ [cytosol] + Met L ala L C8H16N2O3S [cytosol] + Phosphate [cytosol]
   Genes: NNCKHBMJ_04051

41. Dipeptide transport via ABC system  gly asp (DIPEPabc13)
   ATP [cytosol] + Gly asp L [extracellular space] + H2O [cytosol] -> ADP [cytosol] + Gly asp L [cytosol] + H+ [cytosol] + Phosphate [cytosol]
   Genes: NNCKHBMJ_04051

42. Dipeptide transport via ABC system  gly pro L (DIPEPabc14)
   ATP [cytosol] + Gly pro L C7H12N2O3 [extracellular space] + H2O [cytosol] -> ADP [cytosol] + Gly pro L C7H12N2O3 [cytosol] + H+ [cytosol] + Phosphate [cytosol]
   Genes: NNCKHBMJ_04051

43. Dipeptide transport via ABC system  cgly (DIPEPabc15)
   ATP [cytosol] + Cys Gly [extracellular space] + H2O [cytosol] -> ADP [cytosol] + Cys Gly [cytosol] + H+ [cytosol] + Phosphate [cytosol]
   Genes: NNCKHBMJ_04051

44. Dipeptide transport via ABC system  ala glu (DIPEPabc3)
   Ala L glu L [extracellular space] + ATP [cytosol] + H2O [cytosol] -> ADP [cytosol] + Ala L glu L [cytosol] + H+ [cytosol] + Phosphate [cytosol]
   Genes: NNCKHBMJ_04051

45. Dipeptide transport via ABC system  gly asn (DIPEPabc8)
   ATP [cytosol] + Gly asn L [extracellular space] + H2O [cytosol] -> ADP [cytosol] + Gly asn L [cytosol] + H+ [cytosol] + Phosphate [cytosol]
   Genes: NNCKHBMJ_04051

46. S-methyl-5-thio-D-ribose 1-phosphate transport via diffusion (DRU1Ptex)
   5-Methylthio-5-deoxy-D-ribulose 1-phosphate [cytosol] -> 5-Methylthio-5-deoxy-D-ribulose 1-phosphate [extracellular space]

47. 1-deoxy-d-xyluose transport (DXYLUDtex)
   1-deoxy-D-xylulose [extracellular space] <-> 1-deoxy-D-xylulose [periplasm]
   Genes: NNCKHBMJ_00942 or NNCKHBMJ_01961 or NNCKHBMJ_02319 or NNCKHBMJ_02984

48. Iron (II) transport via ABC system (FE2abc)
   ATP [cytosol] + Fe2+ [extracellular space] + H2O [cytosol] -> ADP [cytosol] + Fe2+ [cytosol] + H+ [cytosol] + Phosphate [cytosol]
   Genes: NNCKHBMJ_01420 and NNCKHBMJ_04050

49. Iron (III) transport via ABC system (FE3abc), EC 3.6.3.30
   ATP [cytosol] + Iron (Fe3+) [extracellular space] + H2O [cytosol] -> ADP [cytosol] + Iron (Fe3+) [cytosol] + H+ [cytosol] + Phosphate [cytosol]
   Genes: NNCKHBMJ_00842 or NNCKHBMJ_00843 or NNCKHBMJ_00844 or NNCKHBMJ_01049 or (NNCKHBMJ_00842 and NNCKHBMJ_00843) or (NNCKHBMJ_00842 and NNCKHBMJ_00844) or (NNCKHBMJ_00843 and NNCKHBMJ_00844) or (NNCKHBMJ_00842 and NNCKHBMJ_00843 and NNCKHBMJ_00844)

50. Ferric iron uptake, plasma membrane (FE3t)
   Iron (Fe3+) [extracellular space] <-> Iron (Fe3+) [cytosol]
   Genes: NNCKHBMJ_00415 or (NNCKHBMJ_00414 and NNCKHBMJ_00415)

51. Iron  III  dicitrate transport via ABC system (FEDCabc)
   ATP [cytosol] + 2 Citrate [extracellular space] + Iron (Fe3+) [extracellular space] + H2O [cytosol] -> ADP [cytosol] + 2 Citrate [cytosol] + Iron (Fe3+) [cytosol] + H+ [cytosol] + Phosphate [cytosol]
   Genes: NNCKHBMJ_00844

52. D-fructose transport via PEP:Pyr PTS (FRUpts)
   D-Fructose [extracellular space] + Phosphoenolpyruvate [cytosol] -> D-Fructose 1-phosphate [cytosol] + Pyruvate [cytosol]
   Genes: NNCKHBMJ_01471 or NNCKHBMJ_02093 or NNCKHBMJ_04162 or NNCKHBMJ_04213 or NNCKHBMJ_04226 or NNCKHBMJ_04227 or (NNCKHBMJ_00301 and NNCKHBMJ_00302) or (NNCKHBMJ_02497 and NNCKHBMJ_04162) or (NNCKHBMJ_03482 and NNCKHBMJ_04162) or (NNCKHBMJ_04160 and NNCKHBMJ_04161) or (NNCKHBMJ_04162 and NNCKHBMJ_04226) or (NNCKHBMJ_01472 and NNCKHBMJ_01473 and NNCKHBMJ_01474) or (NNCKHBMJ_01650 and NNCKHBMJ_02497 and NNCKHBMJ_04162) or (NNCKHBMJ_01471 and NNCKHBMJ_03483 and NNCKHBMJ_03484 and NNCKHBMJ_03485)

53. Galactitol transport via PEP:Pyr PTS (GALTpts)
   Galactitol [extracellular space] + Phosphoenolpyruvate [cytosol] -> Galactitol 1-phosphate [cytosol] + Pyruvate [cytosol]
   Genes: NNCKHBMJ_04162 or NNCKHBMJ_04495 or NNCKHBMJ_04496 or (NNCKHBMJ_02093 and NNCKHBMJ_04495) or (NNCKHBMJ_04495 and NNCKHBMJ_04496)

54. D-galacturonate transport via proton symport, reversible (GALURt2r)
   D-Galacturonate [extracellular space] + H+ [extracellular space] -> D-Galacturonate [cytosol] + H+ [cytosol]
   Genes: NNCKHBMJ_03814

55. D galactose transport in via proton symport (GALt2)
   D-Galactose [extracellular space] + H+ [extracellular space] -> D-Galactose [cytosol] + H+ [cytosol]
   Genes: NNCKHBMJ_00990 or NNCKHBMJ_04209

56. D-glucosamine transport via PEP:Pyr PTS (GAMpts)
   D-Glucosamine [extracellular space] + Phosphoenolpyruvate [cytosol] -> D-Glucosamine 6-phosphate [cytosol] + Pyruvate [cytosol]
   Genes: NNCKHBMJ_02093 or (NNCKHBMJ_02497 and NNCKHBMJ_04162)

57. Gamma butyrobetaine transport in via ABC system (GBBTNabc)
   ATP [cytosol] + Gamma-butyrobetaine [extracellular space] + H2O [cytosol] -> ADP [cytosol] + Gamma-butyrobetaine [cytosol] + H+ [cytosol] + Phosphate [cytosol]
   Genes: NNCKHBMJ_01496

58. D gluconate transport via proton symport (GLCNt2ir)
   D Gluconate [extracellular space] + H+ [extracellular space] -> D Gluconate [cytosol] + H+ [cytosol]
   Genes: NNCKHBMJ_04504

59. D-gluconate transport via proton symport, reversible (GLCNt2r)
   D-Gluconate [extracellular space] + H+ [extracellular space] -> D-Gluconate [cytosol] + H+ [cytosol]
   Genes: NNCKHBMJ_01713 or NNCKHBMJ_04504

60. D-glucuronate transport via proton symport, reversible (GLCURt2r)
   D-Glucuronate [extracellular space] + H+ [extracellular space] -> D-Glucuronate [cytosol] + H+ [cytosol]
   Genes: NNCKHBMJ_03814

61. D-glucose transport via ABC system (GLCabc), EC 3.6.3.17
   ATP [cytosol] + D-Glucose [extracellular space] + H2O [cytosol] -> ADP [cytosol] + D-Glucose [cytosol] + H+ [cytosol] + Phosphate [cytosol]
   Genes: NNCKHBMJ_02362 or (NNCKHBMJ_02361 and NNCKHBMJ_02362)

62. D-glucose transport via PEP:Pyr PTS (GLCpts)
   D-Glucose [extracellular space] + Phosphoenolpyruvate [cytosol] -> D-Glucose 6-phosphate [cytosol] + Pyruvate [cytosol]
   Genes: NNCKHBMJ_02093 or NNCKHBMJ_04162 or (NNCKHBMJ_02093 and NNCKHBMJ_04038) or (NNCKHBMJ_02497 and NNCKHBMJ_04162) or (NNCKHBMJ_03482 and NNCKHBMJ_04162)

63. L-glutamine transport via ABC system (GLNabc), EC 3.6.3.21
   ATP [cytosol] + L-Glutamine [extracellular space] + H2O [cytosol] -> ADP [cytosol] + L-Glutamine [cytosol] + H+ [cytosol] + Phosphate [cytosol]
   Genes: NNCKHBMJ_00830 or NNCKHBMJ_02240 or (NNCKHBMJ_00830 and NNCKHBMJ_00831)

64. L-glutamate transport via ABC system (GLUabc), EC 3.6.3.21
   ATP [cytosol] + L-Glutamate [extracellular space] + H2O [cytosol] -> ADP [cytosol] + L-Glutamate [cytosol] + H+ [cytosol] + Phosphate [cytosol]
   Genes: NNCKHBMJ_02240

65. L glutamate transport via proton symport  reversible (GLUt2r)
   L-Glutamate [extracellular space] + H+ [extracellular space] -> L-Glutamate [cytosol] + H+ [cytosol]
   Genes: NNCKHBMJ_03583

66. Na+/glutamate symport (GLUt4)
   L-Glutamate [extracellular space] + Sodium [extracellular space] -> L-Glutamate [cytosol] + Sodium [cytosol]
   Genes: NNCKHBMJ_00667 or NNCKHBMJ_02902 or NNCKHBMJ_03583

67. Glycerol 3 phosphate transport in via proton symport (GLY3Pt2)
   Glycerol 3-phosphate [extracellular space] + H+ [extracellular space] -> Glycerol 3-phosphate [cytosol] + H+ [cytosol]
   Genes: NNCKHBMJ_01697

68. Glycine betaine transport via ABC system (GLYBabc)
   ATP [cytosol] + Glycine betaine [extracellular space] + H2O [cytosol] -> ADP [cytosol] + Glycine betaine [cytosol] + H+ [cytosol] + Phosphate [cytosol]
   Genes: NNCKHBMJ_01201 or NNCKHBMJ_01496

69. Sn-Glycerol 3-phosphate transport via ABC system (GLYC3Pabc), EC 3.6.3.20
   ATP [cytosol] + Glycerol 3-phosphate [extracellular space] + H2O [cytosol] -> ADP [cytosol] + Glycerol 3-phosphate [cytosol] + H+ [cytosol] + Phosphate [cytosol]
   Genes: NNCKHBMJ_02362

70. Glycerol-3-phosphate : phosphate antiporter (GLYC3Pt6)
   Glycerol 3-phosphate [extracellular space] + Phosphate [cytosol] -> Glycerol 3-phosphate [cytosol] + Phosphate [extracellular space]
   Genes: NNCKHBMJ_01697

71. Gly-Cys ABC transporters (GLYCYSabc)
   ATP [cytosol] + Gly-Cys [extracellular space] + H2O [cytosol] -> ADP [cytosol] + Gly-Cys [cytosol] + Phosphate [cytosol]
   Genes: NNCKHBMJ_04051

72. Dipeptide transport via ABC system gly-gln (GLYGLNtr)
   ATP [cytosol] + Gly-Gln [extracellular space] + H2O [cytosol] -> ADP [cytosol] + Gly-Gln [cytosol] + H+ [cytosol] + Phosphate [cytosol]
   Genes: NNCKHBMJ_04051

73. Tripeptide transport (GLYGLYGLNtr)
   ATP [cytosol] + Glycine-glycine-glutamine tripeptide [extracellular space] + H2O [cytosol] -> ADP [cytosol] + Glycine-glycine-glutamine tripeptide [cytosol] + H+ [cytosol] + Phosphate [cytosol]
   Genes: NNCKHBMJ_04051

74. Gly-Leu ABC transporters (GLYLEUtr)
   ATP [cytosol] + Gly-Leu [extracellular space] + H2O [cytosol] -> ADP [cytosol] + Gly-Leu [cytosol] + Phosphate [cytosol]
   Genes: NNCKHBMJ_04051

75. Dipeptide transport via ABC system gly-met (GLYMETtr)
   ATP [cytosol] + Gly-Met [extracellular space] + H2O [cytosol] -> ADP [cytosol] + Gly-Met [cytosol] + H+ [cytosol] + Phosphate [cytosol]
   Genes: NNCKHBMJ_04051

76. Gly-Phe ABC transporters (GLYPHEtr)
   ATP [cytosol] + Gly-Phe [extracellular space] + H2O [cytosol] -> ADP [cytosol] + Gly-Phe [cytosol] + Phosphate [cytosol]
   Genes: NNCKHBMJ_04051

77. Gly-Try ABC transporters (GLYTYRabc)
   ATP [cytosol] + Gly-Tyr [extracellular space] + H2O [cytosol] -> ADP [cytosol] + Gly-Tyr [cytosol] + Phosphate [cytosol]
   Genes: NNCKHBMJ_04051

78. Glycine transport via ABC system (GLYabcpp)
   ATP [cytosol] + Glycine [periplasm] + H2O [cytosol] -> ADP [cytosol] + Glycine [cytosol] + H+ [cytosol] + Phosphate [cytosol]
   Genes: NNCKHBMJ_02436 and NNCKHBMJ_02437 and NNCKHBMJ_02438 and NNCKHBMJ_02439

79. Glutathione transport (GTHRDt2_1)
   ATP [cytosol] + Reduced glutathione [extracellular space] + H2O [cytosol] -> ADP [cytosol] + Reduced glutathione [cytosol] + H+ [cytosol] + Phosphate [cytosol]
   Genes: NNCKHBMJ_02240 or NNCKHBMJ_03372

80. L-gulonate transport (GULNLtex)
   L-gulonate [extracellular space] <-> L-gulonate [periplasm]
   Genes: NNCKHBMJ_00942 or NNCKHBMJ_01961 or NNCKHBMJ_02319 or NNCKHBMJ_02984

81. H2s transport (diffusion) (H2St1)
   Hydrogen sulfide [cytosol] <-> Hydrogen sulfide [extracellular space]
   Genes: none (spontaneous)

82. Hexadecanoate transport via proton symport (HDCAt2pp)
   H+ [periplasm] + Hexadecanoate (n-C16:0) [periplasm] -> H+ [cytosol] + Hexadecanoate (n-C16:0) [cytosol]
   Genes: NNCKHBMJ_02074

83. Mercury transport (HGt)
   Mercury charged 2 [extracellular space] <-> Mercury charged 2 [cytosol]

84. THIA Transport (HIAt)
   3-[(3aS,4S,5R,7aS)-5-hydroxy-7a-methyl-1-oxo-octahydro-1H-indene-4-carboxylate [extracellular space] <-> 3-[(3aS,4S,5R,7aS)-5-hydroxy-7a-methyl-1-oxo-octahydro-1H-indene-4-carboxylate [cytosol]

85. L-histidine transport via ABC system (HISabc), EC 3.6.3.21
   ATP [cytosol] + H2O [cytosol] + L-Histidine [extracellular space] -> ADP [cytosol] + H+ [cytosol] + L-Histidine [cytosol] + Phosphate [cytosol]
   Genes: NNCKHBMJ_02240

86. Hydroquinone transport inout via proton symport (HQNt6)
   H+ [extracellular space] + Hydroquinone [extracellular space] <-> H+ [cytosol] + Hydroquinone [cytosol]

87. Indoleacetaldehyde transport  extracellular (ID3ACALDt)
   Indole 3 acetaldehyde [cytosol] <-> Indole 3 acetaldehyde [extracellular space]

88. L-isoleucine transport via ABC system (ILEabc)
   ATP [cytosol] + H2O [cytosol] + L-Isoleucine [extracellular space] -> ADP [cytosol] + H+ [cytosol] + L-Isoleucine [cytosol] + Phosphate [cytosol]
   Genes: NNCKHBMJ_02240

89. Myo-Inositol transport (transport mechanism unknown - evidence from biolog data) (INOST_Et)
   Myo-Inositol [extracellular space] <-> Myo-Inositol [cytosol]

90. Inositol transport in via ABC transport (INSTabc)
   ATP [cytosol] + H2O [cytosol] + Myo-Inositol [extracellular space] -> ADP [cytosol] + H+ [cytosol] + Myo-Inositol [cytosol] + Phosphate [cytosol]
   Genes: NNCKHBMJ_01049

91. Inositol transport in via proton symport (INSTt2)
   H+ [extracellular space] + Myo-Inositol [extracellular space] -> H+ [cytosol] + Myo-Inositol [cytosol]
   Genes: NNCKHBMJ_02890 or NNCKHBMJ_03464

92. Potassium transport via uniport (facilitated diffusion) (Kt1)
   Potassium [extracellular space] <-> Potassium [cytosol]
   Genes: NNCKHBMJ_02420

93. Lactose transport via ABC system (import) (LCTSabc)
   ATP [cytosol] + H2O [cytosol] + Lactose [extracellular space] -> ADP [cytosol] + H+ [cytosol] + Lactose [cytosol] + Phosphate [cytosol]
   Genes: NNCKHBMJ_02362

94. L-leucine transport via ABC system (LEUabc)
   ATP [cytosol] + H2O [cytosol] + L-Leucine [extracellular space] -> ADP [cytosol] + H+ [cytosol] + L-Leucine [cytosol] + Phosphate [cytosol]
   Genes: NNCKHBMJ_02240

95. L-leucine transport in via sodium symport (LEUt4rpp)
   L-Leucine [periplasm] + Sodium [periplasm] <-> L-Leucine [cytosol] + Sodium [cytosol]
   Genes: NNCKHBMJ_01083

96. L leucine reversible transport via proton symport (LEUt2r)
   H+ [extracellular space] + L-Leucine [extracellular space] -> H+ [cytosol] + L-Leucine [cytosol]
   Genes: NNCKHBMJ_04224

97. Tripeptide transport (LYSGLUGLYtr)
   ATP [cytosol] + H2O [cytosol] + Lysine-glutamine-glycine tripeptide [extracellular space] -> ADP [cytosol] + H+ [cytosol] + Lysine-glutamine-glycine tripeptide [cytosol] + Phosphate [cytosol]
   Genes: NNCKHBMJ_04051

98. MALTHPabc
   ATP [cytosol] + H2O [cytosol] + Maltoheptaose [extracellular space] -> ADP [cytosol] + H+ [cytosol] + Maltoheptaose [cytosol] + Phosphate [cytosol]
   Genes: NNCKHBMJ_02361 and NNCKHBMJ_02362

99. Maltohexaose transport via ABC system (MALTHXabc)
   ATP [cytosol] + H2O [cytosol] + Maltohexaose [extracellular space] -> ADP [cytosol] + H+ [cytosol] + Maltohexaose [cytosol] + Phosphate [cytosol]
   Genes: NNCKHBMJ_02355 and NNCKHBMJ_02361

100. Maltotriose transport via ABC system (MALTTRabc), EC 3.6.3
   ATP [cytosol] + H2O [cytosol] + Maltotriose [extracellular space] -> ADP [cytosol] + H+ [cytosol] + Maltotriose [cytosol] + Phosphate [cytosol]
   Genes: NNCKHBMJ_02355 and NNCKHBMJ_02361

101. Maltose transport via ABC system (MALTabc), EC 3.6.3.19
   ATP [cytosol] + H2O [cytosol] + Maltose [extracellular space] -> ADP [cytosol] + H+ [cytosol] + Maltose [cytosol] + Phosphate [cytosol]
   Genes: NNCKHBMJ_02355 or NNCKHBMJ_02361 or NNCKHBMJ_02362 or (NNCKHBMJ_02361 and NNCKHBMJ_02362)

102. Maltose transport via PEP:Pyr PTS (MALTpts)
   Maltose [extracellular space] + Phosphoenolpyruvate [cytosol] -> Maltose 6'-phosphate [cytosol] + Pyruvate [cytosol]
   Genes: (NNCKHBMJ_02093 and NNCKHBMJ_04038) or (NNCKHBMJ_02497 and NNCKHBMJ_04162)

103. Namalate symporter (MALt4)
   L-Malate [extracellular space] + Sodium [extracellular space] -> L-Malate [cytosol] + Sodium [cytosol]
   Genes: NNCKHBMJ_04753

104. D-mannose transport via PEP:Pyr PTS (MANpts)
   D-Mannose [extracellular space] + Phosphoenolpyruvate [cytosol] -> D-Mannose 6-phosphate [cytosol] + Pyruvate [cytosol]
   Genes: NNCKHBMJ_01471 or NNCKHBMJ_02093 or NNCKHBMJ_04162 or (NNCKHBMJ_03482 and NNCKHBMJ_04162) or (NNCKHBMJ_01472 and NNCKHBMJ_01473 and NNCKHBMJ_01474) or (NNCKHBMJ_01651 and NNCKHBMJ_01652 and NNCKHBMJ_04212) or (NNCKHBMJ_02497 and NNCKHBMJ_04162 and NNCKHBMJ_04227) or (NNCKHBMJ_01471 and NNCKHBMJ_03483 and NNCKHBMJ_03484 and NNCKHBMJ_03485)

105. D-methionine transport via ABC system (METDabc)
   ATP [cytosol] + H2O [cytosol] + D-Methionine [extracellular space] -> ADP [cytosol] + H+ [cytosol] + D-Methionine [cytosol] + Phosphate [cytosol]
   Genes: NNCKHBMJ_00815 or (NNCKHBMJ_01209 and NNCKHBMJ_01479) or (NNCKHBMJ_01211 and NNCKHBMJ_01479) or (NNCKHBMJ_00813 and NNCKHBMJ_00814 and NNCKHBMJ_00815)

106. L-Methionine S-oxide transport via ABC system (METSOX1abc)
   ATP [cytosol] + H2O [cytosol] + L-Methionine Sulfoxide [extracellular space] -> ADP [cytosol] + H+ [cytosol] + L-Methionine Sulfoxide [cytosol] + Phosphate [cytosol]
   Genes: NNCKHBMJ_00815

107. L-Methionine R-oxide transport via ABC system (METSOX2abc)
   ATP [cytosol] + H2O [cytosol] + L-methionine-R-sulfoxide [extracellular space] -> ADP [cytosol] + H+ [cytosol] + L-methionine-R-sulfoxide [cytosol] + Phosphate [cytosol]
   Genes: NNCKHBMJ_00815

108. L methionine R oxide transport via ABC system (METSRabc)
   ATP [cytosol] + H2O [cytosol] + L methionine R oxide [extracellular space] -> ADP [cytosol] + H+ [cytosol] + L methionine R oxide [cytosol] + Phosphate [cytosol]
   Genes: NNCKHBMJ_00813 and NNCKHBMJ_00814 and NNCKHBMJ_00815

109. L methionine S oxide transport via ABC system (METSabc)
   ATP [cytosol] + H2O [cytosol] + L Methionine S oxide [extracellular space] -> ADP [cytosol] + H+ [cytosol] + L Methionine S oxide [cytosol] + Phosphate [cytosol]
   Genes: NNCKHBMJ_00813 and NNCKHBMJ_00814 and NNCKHBMJ_00815

110. L-methionine transport via ABC system (METabc)
   ATP [cytosol] + H2O [cytosol] + L-Methionine [extracellular space] -> ADP [cytosol] + H+ [cytosol] + L-Methionine [cytosol] + Phosphate [cytosol]
   Genes: NNCKHBMJ_01211 or NNCKHBMJ_01479 or NNCKHBMJ_02240 or (NNCKHBMJ_00815 and NNCKHBMJ_01479) or (NNCKHBMJ_01211 and NNCKHBMJ_01479) or (NNCKHBMJ_00813 and NNCKHBMJ_00814 and NNCKHBMJ_00815) or (NNCKHBMJ_00815 and NNCKHBMJ_01211 and NNCKHBMJ_01479)

111. Na+/fumarate symporter (MFUMt8)
   Fumarate [extracellular space] + Sodium [extracellular space] -> Fumarate [cytosol] + Sodium [cytosol]
   Genes: NNCKHBMJ_04753

112. Magnesium transport in/out via permease (no H+) (MGt5)
   Magnesium [cytosol] <-> Magnesium [extracellular space]
   Genes: NNCKHBMJ_01499

113. D-Mannitol 1-phosphate transport (transport mechanism unknown - evidence from biolog data) (MNL1P_Et)
   D-Mannitol 1-phosphate [extracellular space] <-> D-Mannitol 1-phosphate [cytosol]

114. Mannitol transport via PEP:Pyr PTS (MNLpts)
   D-Mannitol [extracellular space] + Phosphoenolpyruvate [cytosol] -> D-Mannitol 1-phosphate [cytosol] + Pyruvate [cytosol]
   Genes: NNCKHBMJ_01509 or NNCKHBMJ_04162 or (NNCKHBMJ_01509 and NNCKHBMJ_02497 and NNCKHBMJ_04162) or (NNCKHBMJ_01510 and NNCKHBMJ_01653 and NNCKHBMJ_02093)

115. Manganese transport via ABC system (MNabc), EC 3.6.3.35
   ATP [cytosol] + H2O [cytosol] + Manganese [extracellular space] -> ADP [cytosol] + H+ [cytosol] + Manganese [cytosol] + Phosphate [cytosol]
   Genes: NNCKHBMJ_00114 or NNCKHBMJ_04310

116. T06232b (MOBDabc_rev), EC 3.6.3.29
   ATP [cytosol] + H2O [cytosol] + Molybdate [cytosol] -> ADP [cytosol] + H+ [cytosol] + Molybdate [extracellular space] + Phosphate [cytosol]

117. NADH: quinone oxidoreductas, NQR-type (NADHNQR)
   4 H+ [cytosol] + Sodium [cytosol] + NADH [cytosol] + Ubiquinone-8 [cytosol] -> 3 H+ [periplasm] + Sodium [periplasm] + NAD+ [cytosol] + Ubiquinol-8 [cytosol]
   Genes: NNCKHBMJ_04563

118. Nickel transport via ABC system (NIabc), EC 3.6.3.24
   ATP [cytosol] + H2O [cytosol] + Nickel [extracellular space] -> ADP [cytosol] + H+ [cytosol] + Nickel [cytosol] + Phosphate [cytosol]
   Genes: NNCKHBMJ_01210

119. Octadecanoate transport via proton symport (OCDCAt2pp)
   H+ [periplasm] + Octadecanoate (n-C18:0) [periplasm] -> H+ [cytosol] + Octadecanoate (n-C18:0) [cytosol]
   Genes: NNCKHBMJ_02075

120. Octadecenoate transport via proton symport (OCDCEAt2pp)
   H+ [periplasm] + Octadecenoate (n-C18:1) [periplasm] -> H+ [cytosol] + Octadecenoate (n-C18:1) [cytosol]
   Genes: NNCKHBMJ_02075

121. OXAt_1
   Oxalate [extracellular space] <-> Oxalate [cytosol]

122. PIMEtr
   Pimelate [extracellular space] -> Pimelate [cytosol]

123. Phosphate transport in/out via three Na+ symporter (PIt7)
   3 Sodium [extracellular space] + Phosphate [extracellular space] -> 3 Sodium [cytosol] + Phosphate [cytosol]
   Genes: NNCKHBMJ_03690

124. Propanoyl phosphate transport (transport mechanism unknown - evidence from biolog data) (PPAP_Et)
   Propanoyl phosphate [extracellular space] <-> Propanoyl phosphate [cytosol]

125. L-proline transport via ABC system (PROabc)
   ATP [cytosol] + H2O [cytosol] + L-Proline [extracellular space] -> ADP [cytosol] + H+ [cytosol] + Phosphate [cytosol] + L-Proline [cytosol]
   Genes: NNCKHBMJ_01496 or NNCKHBMJ_02240

126. Putrescine transport via ABC system (PTRCabc), EC 3.6.3.31
   ATP [cytosol] + H2O [cytosol] + Putrescine [extracellular space] -> ADP [cytosol] + H+ [cytosol] + Phosphate [cytosol] + Putrescine [cytosol]
   Genes: NNCKHBMJ_00644 or NNCKHBMJ_01049 or NNCKHBMJ_01201 or (NNCKHBMJ_00645 and NNCKHBMJ_01201)

127. Agmatine/putrescine antiporter (periplasm) (AGMPTRCtpp)
   Agmatine [periplasm] + Putrescine [cytosol] <-> Agmatine [cytosol] + Putrescine [periplasm]
   Genes: NNCKHBMJ_01262

128. Nicotinamide riboside transport into periplasm (RNAMtex)
   N Ribosylnicotinamide [extracellular space] -> N Ribosylnicotinamide [periplasm]

129. Nicotinamide riboside transport (RNAMtpp)
   N Ribosylnicotinamide [periplasm] -> N Ribosylnicotinamide [cytosol]
   Genes: NNCKHBMJ_00101

130. Salicin transport via PEP:Pyr PTS (SALCpts)
   Phosphoenolpyruvate [cytosol] + Salicin [extracellular space] -> Pyruvate [cytosol] + Salicin 6-phosphate [cytosol]
   Genes: NNCKHBMJ_02093 or NNCKHBMJ_04162 or (NNCKHBMJ_02497 and NNCKHBMJ_04162)

131. Tripeptide transport (SERGLUGLNtr)
   ATP [cytosol] + H2O [cytosol] + Serine-glutamine-glycine tripeptide [extracellular space] -> ADP [cytosol] + H+ [cytosol] + Phosphate [cytosol] + Serine-glutamine-glycine tripeptide [cytosol]
   Genes: NNCKHBMJ_04051

132. SKMt2
   H+ [extracellular space] + Shikimate [extracellular space] -> H+ [cytosol] + Shikimate [cytosol]
   Genes: NNCKHBMJ_01529

133. Siderophore Mediated Iron Acquisition: Staphyloferrin A transport via ABC (SMIA1abc)
   ATP [cytosol] + H2O [cytosol] + Iron bound extracellular staphyloferrin B [extracellular space] -> ADP [cytosol] + Fe2+ [cytosol] + H+ [cytosol] + Phosphate [cytosol] + Staphyloferrin B [cytosol]

134. STFRNBt
   Staphyloferrin B [cytosol] -> Staphyloferrin B [extracellular space]
   Genes: NNCKHBMJ_00442

135. Sulfate transport in via proton symport (SO4t2)
   H+ [extracellular space] + Sulfate [extracellular space] -> H+ [cytosol] + Sulfate [cytosol]
   Genes: NNCKHBMJ_01955

136. Spermidine transport via ABC system (SPMDabc), EC 3.6.3.31
   ATP [cytosol] + H2O [cytosol] + Spermidine [extracellular space] -> ADP [cytosol] + H+ [cytosol] + Phosphate [cytosol] + Spermidine [cytosol]
   Genes: NNCKHBMJ_01049 or NNCKHBMJ_01201 or (NNCKHBMJ_00645 and NNCKHBMJ_01201)

137. Sucrose transport via PEP:Pyr PTS (SUCpts)
   Phosphoenolpyruvate [cytosol] + Sucrose [extracellular space] -> Pyruvate [cytosol] + Sucrose 6-phosphate [cytosol]
   Genes: NNCKHBMJ_02093 or NNCKHBMJ_04162 or (NNCKHBMJ_02497 and NNCKHBMJ_04162) or (NNCKHBMJ_03991 and NNCKHBMJ_04162) or (NNCKHBMJ_02497 and NNCKHBMJ_03991 and NNCKHBMJ_04162)

138. Sulfate transport via ABC system (SULabc), EC 3.6.3.25
   ATP [cytosol] + H2O [cytosol] + Sulfate [extracellular space] -> ADP [cytosol] + H+ [cytosol] + Phosphate [cytosol] + Sulfate [cytosol]
   Genes: NNCKHBMJ_00845 or NNCKHBMJ_01049 or (NNCKHBMJ_01049 and NNCKHBMJ_01050) or (NNCKHBMJ_01050 and NNCKHBMJ_03521)

139. Sulfur diffusion (St)
   Sulfur [extracellular space] <-> Sulfur [cytosol]
   Genes: none (spontaneous)

140. Tricarballylate transport into periplasm (TCBt2ex)
   Tricarballylate [extracellular space] -> Tricarballylate [periplasm]

141. Tricarballylate transport in via proton symport (TCBt2pp)
   H+ [periplasm] + Tricarballylate [periplasm] -> H+ [cytosol] + Tricarballylate [cytosol]
   Genes: NNCKHBMJ_00019

142. Thymidine transport in via proton symport (THMDt2)
   H+ [extracellular space] + Thymidine [extracellular space] -> H+ [cytosol] + Thymidine [cytosol]
   Genes: NNCKHBMJ_00761

143. Thymine transport inout via proton symport (THMt6)
   H+ [extracellular space] + Thymine [extracellular space] -> H+ [cytosol] + Thymine [cytosol]

144. Trehalose  transport via ABC system (TREabc)
   ATP [cytosol] + H2O [cytosol] + Trehalose [extracellular space] -> ADP [cytosol] + H+ [cytosol] + Phosphate [cytosol] + Trehalose [cytosol]
   Genes: NNCKHBMJ_02361 and NNCKHBMJ_02362

145. Trehalose transport via PEP:Pyr PTS (TREpts), EC 2.7.1.69
   Phosphoenolpyruvate [cytosol] + Trehalose [extracellular space] -> Pyruvate [cytosol] + Alpha,alpha'-Trehalose 6-phosphate [cytosol]
   Genes: NNCKHBMJ_02093 or NNCKHBMJ_02103 or NNCKHBMJ_04162 or (NNCKHBMJ_02497 and NNCKHBMJ_04162)

146. Thiosulfate permease (TSULP)
   H+ [extracellular space] + Thiosulfate [extracellular space] -> H+ [cytosol] + Thiosulfate [cytosol]
   Genes: NNCKHBMJ_02958

147. Thiosulfate transport via ABC system (TSULabc), EC 3.6.3.25
   ATP [cytosol] + H2O [cytosol] + Thiosulfate [extracellular space] -> ADP [cytosol] + H+ [cytosol] + Phosphate [cytosol] + Thiosulfate [cytosol]
   Genes: NNCKHBMJ_00845 or (NNCKHBMJ_01050 and NNCKHBMJ_03521)

148. Tetradecanoate transport via proton symport (TTDCAt2pp)
   H+ [periplasm] + Tetradecanoate (n-C14:0) [periplasm] -> H+ [cytosol] + Tetradecanoate (n-C14:0) [cytosol]
   Genes: NNCKHBMJ_02076

149. Trithionate transport (TTONtex)
   Trithionate [extracellular space] -> Trithionate [periplasm]

150. L-valine transport via ABC system (VALabc)
   ATP [cytosol] + H2O [cytosol] + L-Valine [extracellular space] -> ADP [cytosol] + H+ [cytosol] + Phosphate [cytosol] + L-Valine [cytosol]
   Genes: NNCKHBMJ_02240

151. D-xylose transport via ABC system (XYLabc)
   ATP [cytosol] + H2O [cytosol] + D-Xylose [extracellular space] -> ADP [cytosol] + H+ [cytosol] + Phosphate [cytosol] + D-Xylose [cytosol]
   Genes: NNCKHBMJ_02376 or (NNCKHBMJ_03127 and NNCKHBMJ_03128 and NNCKHBMJ_04019)

152. D-xylose transport in via proton symport (XYLt2)
   H+ [extracellular space] + D-Xylose [extracellular space] -> H+ [cytosol] + D-Xylose [cytosol]
   Genes: NNCKHBMJ_00990

153. Zinc transport via ABC system (ZNabc), EC 3.6.3.5
   ATP [cytosol] + H2O [cytosol] + Zinc [extracellular space] -> ADP [cytosol] + H+ [cytosol] + Phosphate [cytosol] + Zinc [cytosol]
   Genes: NNCKHBMJ_00114 or NNCKHBMJ_00346 or (NNCKHBMJ_00346 and NNCKHBMJ_00586)

154. Acetoin transport via ABC system (ACTNabc)
   R Acetoin [extracellular space] + ATP [cytosol] + H2O [cytosol] -> R Acetoin [cytosol] + ADP [cytosol] + H+ [cytosol] + Phosphate [cytosol]
   Genes: NNCKHBMJ_00524

155. Acetoin efflux  via ABC system (ACTNabc1)
   R Acetoin [cytosol] + ATP [cytosol] + H2O [cytosol] -> R Acetoin [extracellular space] + ADP [cytosol] + H+ [cytosol] + Phosphate [cytosol]
   Genes: NNCKHBMJ_00524

156. Na+/succinate symporter (HMR_9610)
   Sodium [extracellular space] + Succinate [extracellular space] -> Sodium [cytosol] + Succinate [cytosol]
   Genes: NNCKHBMJ_04753

157. Tartrate/succinate antiporter (TARTRt7)
   Succinate [cytosol] + L-tartrate [extracellular space] <-> Succinate [extracellular space] + L-tartrate [cytosol]

158. D-ribose transport via ABC system (RIBabc), EC 3.6.3.17
   ATP [cytosol] + H2O [cytosol] + D-Ribose [extracellular space] -> ADP [cytosol] + H+ [cytosol] + Phosphate [cytosol] + D-Ribose [cytosol]
   Genes: NNCKHBMJ_02362 or NNCKHBMJ_04019 or (NNCKHBMJ_01281 and NNCKHBMJ_01282) or (NNCKHBMJ_02361 and NNCKHBMJ_02362) or (NNCKHBMJ_03128 and NNCKHBMJ_03129) or (NNCKHBMJ_03127 and NNCKHBMJ_04019 and NNCKHBMJ_04608) or (NNCKHBMJ_03128 and NNCKHBMJ_04019 and NNCKHBMJ_04609) or (NNCKHBMJ_00989 and NNCKHBMJ_03128 and NNCKHBMJ_03129 and NNCKHBMJ_04609)

159. D ribose transport out via ABC system (RIBabc1)
   ATP [cytosol] + H2O [cytosol] + D-Ribose [cytosol] -> ADP [cytosol] + H+ [cytosol] + Phosphate [cytosol] + D-Ribose [extracellular space]
   Genes: NNCKHBMJ_00989 and NNCKHBMJ_03128 and NNCKHBMJ_03129 and NNCKHBMJ_04609

Genes: NNCKHBMJ_00942, NNCKHBMJ_01961, NNCKHBMJ_02319, NNCKHBMJ_02984, NNCKHBMJ_02093, NNCKHBMJ_04162, NNCKHBMJ_02497, NNCKHBMJ_00524, NNCKHBMJ_00761, NNCKHBMJ_01262, NNCKHBMJ_04051, NNCKHBMJ_02240, NNCKHBMJ_02362, NNCKHBMJ_02614, NNCKHBMJ_00990, NNCKHBMJ_01655, NNCKHBMJ_00301, NNCKHBMJ_01519, NNCKHBMJ_01201, NNCKHBMJ_01496, NNCKHBMJ_00193, NNCKHBMJ_03372, NNCKHBMJ_00565, NNCKHBMJ_02076, NNCKHBMJ_01420, NNCKHBMJ_04050, NNCKHBMJ_00842, NNCKHBMJ_00843, NNCKHBMJ_00844, NNCKHBMJ_01049, NNCKHBMJ_00415, NNCKHBMJ_00414, NNCKHBMJ_01471, NNCKHBMJ_04213, NNCKHBMJ_04226, NNCKHBMJ_04227, NNCKHBMJ_00302, NNCKHBMJ_03482, NNCKHBMJ_04160, NNCKHBMJ_04161, NNCKHBMJ_01472, NNCKHBMJ_01473, NNCKHBMJ_01474, NNCKHBMJ_01650, NNCKHBMJ_03483, NNCKHBMJ_03484, NNCKHBMJ_03485, NNCKHBMJ_04495, NNCKHBMJ_04496, NNCKHBMJ_03814, NNCKHBMJ_04209, NNCKHBMJ_04504, NNCKHBMJ_01713, NNCKHBMJ_02361, NNCKHBMJ_04038, NNCKHBMJ_00830, NNCKHBMJ_00831, NNCKHBMJ_03583, NNCKHBMJ_00667, NNCKHBMJ_02902, NNCKHBMJ_01697, NNCKHBMJ_02436, NNCKHBMJ_02437, NNCKHBMJ_02438, NNCKHBMJ_02439, NNCKHBMJ_02074, NNCKHBMJ_04753, NNCKHBMJ_02890, NNCKHBMJ_03464, NNCKHBMJ_02420, NNCKHBMJ_04224, NNCKHBMJ_01083, NNCKHBMJ_02355, NNCKHBMJ_01651, NNCKHBMJ_01652, NNCKHBMJ_04212, NNCKHBMJ_00815, NNCKHBMJ_01209, NNCKHBMJ_01479, NNCKHBMJ_01211, NNCKHBMJ_00813, NNCKHBMJ_00814, NNCKHBMJ_01499, NNCKHBMJ_01509, NNCKHBMJ_01510, NNCKHBMJ_01653, NNCKHBMJ_00114, NNCKHBMJ_04310, NNCKHBMJ_04563, NNCKHBMJ_01210, NNCKHBMJ_02075, NNCKHBMJ_03690, NNCKHBMJ_00644, NNCKHBMJ_00645, NNCKHBMJ_04019, NNCKHBMJ_01281, NNCKHBMJ_01282, NNCKHBMJ_03128, NNCKHBMJ_03129, NNCKHBMJ_03127, NNCKHBMJ_04608, NNCKHBMJ_04609, NNCKHBMJ_00989, NNCKHBMJ_00101, NNCKHBMJ_01529, NNCKHBMJ_01955, NNCKHBMJ_00442, NNCKHBMJ_03991, NNCKHBMJ_00845, NNCKHBMJ_01050, NNCKHBMJ_03521, NNCKHBMJ_00019, NNCKHBMJ_02103, NNCKHBMJ_02958, NNCKHBMJ_02376, NNCKHBMJ_00346, NNCKHBMJ_00586